Nicotinate and nicotinamide metabolism in Listeria monocytogenes serotype 1/2a (strain 08-5923)
Subsystem of Path2Models BMID000000141212, a genome-scale metabolic model of Listeria monocytogenes serotype 1/2a (strain 08-5923). It holds 21 reactions and 21 genes.
The model assigns no subsystems; reactions are grouped by the KEGG pathway of their KEGG reaction, so a group may be only a fragment of its pathway. Arrows are two-way because the pipeline did not curate directions.

1. L-aspartate:oxygen oxidoreductase, EC 1.4.3.16
   H(+) + hydrogen peroxide + Iminoaspartate <-> dioxygen + L-aspartate(1-)  (intracellular)
   Genes: LM5923_2176 or MetaCyc_GH7Z_2212_MONOMER

2. L-aspartate:NADP+ oxidoreductase (deaminating), EC 1.4.1.21
   H(+) + H(+) + Iminoaspartate + NADPH <-> L-aspartate(1-) + NADP(+)  (intracellular)
   Genes: LM5923_2176

3. L-aspartate:NAD+ oxidoreductase (deaminating), EC 1.4.1.21
   H(+) + H(+) + NADH(2-) + Iminoaspartate <-> L-aspartate(1-) + NAD(+)  (intracellular)
   Genes: LM5923_2176

4. deamido-NAD+:ammonia ligase (AMP-forming), EC 6.3.1.5, 6.3.5.1
   H(+) + diphosphate(3-) + AMP + NAD(+) <-> NH4(+) + ATP + deamido-NAD(2-)  (intracellular)
   Genes: LM5923_1130 or MetaCyc_GH7Z_1139_MONOMER

5. ATP:nicotinamide-nucleotide adenylyltransferase, EC 2.7.7.1, 2.7.7.18
   H(+) + nicotinate beta-D-ribonucleotide + ATP <-> diphosphate(3-) + deamido-NAD(2-)  (intracellular)
   Genes: LM5923_1582 or MetaCyc_GH7Z_1590_MONOMER

6. Deamido-NAD+:L-glutamine amido-ligase (AMP-forming), EC 6.3.1.5, 6.3.5.1
   H2O + ATP + deamido-NAD(2-) + L-glutamine zwitterion <-> H(+) + diphosphate(3-) + AMP + NAD(+) + L-glutamate  (intracellular)
   Genes: LM5923_1130 or MetaCyc_GH7Z_1139_MONOMER

7. ATP:nicotinamide-nucleotide adenylyltransferase, EC 2.7.7.1, 2.7.7.18
   H(+) + ATP + beta-nicotinamide D-ribonucleotide <-> diphosphate(3-) + NAD(+)  (intracellular)
   Genes: LM5923_1582

8. ATP:NAD+ 2'-phosphotransferase, EC 2.7.1.23
   H(+) + NADP(+) + ADP <-> ATP + NAD(+)  (intracellular)
   Genes: LM5923_1003 or LM5923_1685 or MetaCyc_GH7Z_1013_MONOMER or MetaCyc_GH7Z_1693_MONOMER

9. NADPH:NAD+ oxidoreductase, EC 1.6.1.1, 1.6.1.2
   NADPH + NAD(+) <-> NADH(2-) + NADP(+)  (intracellular)
   Genes: LM5923_1003 or LM5923_1685

10. NAD nucleosidase, mitochondrial, EC 3.2.2.5, 3.2.2.6, 3.5.1.-
   H2O + NAD(+) <-> H(+) + nicotinamide + ADP-D-ribose  (intracellular)

11. Nicotinamide amidohydrolase, EC 3.5.1.19
   H2O + nicotinamide <-> NH4(+) + nicotinate  (intracellular)
   Genes: LM5923_2716 or MetaCyc_GH7Z_887_MONOMER

12. Nicotinate D-ribonucleoside:orthophosphate ribosyltransferase, EC 2.4.2.1
   H(+) + nicotinate + alpha-D-ribose 1-phosphate(2-) <-> beta-D-ribosylnicotinate + phosphate  (intracellular)
   Genes: LM5923_2009 or LM5923_2105

13. Nicotinate D-ribonucleotide phosphohydrolase, EC 3.1.3.5
   nicotinate beta-D-ribonucleotide + H2O <-> beta-D-ribosylnicotinate + phosphate  (intracellular)
   Genes: LM5923_2837

14. Nicotinate D-ribonucleotide:diphosphate phosphoribosyltransferase, EC 2.4.2.11
   H(+) + nicotinate + 5-phosphoribosyl diphosphate <-> diphosphate(3-) + nicotinate beta-D-ribonucleotide  (intracellular)
   Genes: LM5923_1129 or MetaCyc_GH7Z_1138_MONOMER

15. Nicotinate-nucleotide:pyrophosphate phosphoribosyltransferase (carboxylating), EC 2.4.2.19
   2 H(+) + 5-phosphoribosyl diphosphate + quinolinate(2-) <-> diphosphate(3-) + CO(2) + nicotinate beta-D-ribonucleotide  (intracellular)
   Genes: LM5923_2177 or MetaCyc_GH7Z_2213_MONOMER

16. Nicotinamide-D-ribonucleotide amidohydrolase, EC 3.5.1.42
   H2O + beta-nicotinamide D-ribonucleotide <-> NH4(+) + nicotinate beta-D-ribonucleotide  (intracellular)

17. N-Ribosylnicotinamide:orthophosphate ribosyltransferase, EC 2.4.2.1
   H(+) + nicotinamide + alpha-D-ribose 1-phosphate(2-) <-> beta-nicotinamide D-riboside + phosphate  (intracellular)
   Genes: LM5923_2009 or LM5923_2105

18. Nicotinamide ribonucleotide phosphohydrolase, EC 3.1.3.5
   H2O + beta-nicotinamide D-ribonucleotide <-> beta-nicotinamide D-riboside + phosphate  (intracellular)
   Genes: LM5923_2837

19. Nicotinamide D-ribonucleotide phosphoribohydrolase, EC 3.2.2.14
   H2O + beta-nicotinamide D-ribonucleotide <-> H(+) + nicotinamide + D-ribose 5-phosphate  (intracellular)

20. NAD+ phosphohydrolase, EC 3.6.1.22, 3.6.1.9, 6.5.1.2
   H2O + NAD(+) <-> 2 H(+) + AMP + beta-nicotinamide D-ribonucleotide  (intracellular)

21. glycerone phosphate:iminosuccinate alkyltransferase (cyclizing), EC 2.5.1.72
   Iminoaspartate + glycerone phosphate <-> 2 H2O + quinolinate(2-) + phosphate  (intracellular)
   Genes: LM5923_2178 or MetaCyc_GH7Z_2214_MONOMER

Genes: LM5923_2176, MetaCyc_GH7Z_2212_MONOMER, LM5923_2178, MetaCyc_GH7Z_2214_MONOMER, LM5923_2177, MetaCyc_GH7Z_2213_MONOMER, LM5923_2837, LM5923_2009, LM5923_2105, LM5923_1582, MetaCyc_GH7Z_1590_MONOMER, LM5923_1130, MetaCyc_GH7Z_1139_MONOMER, LM5923_1129, MetaCyc_GH7Z_1138_MONOMER, LM5923_2716, MetaCyc_GH7Z_887_MONOMER, LM5923_1003, LM5923_1685, MetaCyc_GH7Z_1013_MONOMER, MetaCyc_GH7Z_1693_MONOMER